Galactose metabolism - Synechococcus sp. SynAce01
KEGG pathway syny00052
Organism: Synechococcus sp. SynAce01 (Prokaryotes > Bacteria > Cyanobacteriota > Synechococcus)
Genes are placed on KEGG's reference pathway by orthology. The organism may not use every step.
Class: Metabolism > Carbohydrate metabolism

[Reactions]
* UDP-alpha-D-galactose <=> UDP-glucose. UDP-glucose <=> UDP-alpha-D-galactose (R00291, EC 5.1.3.2). Catalysed by UDP-glucose 4-epimerase: BM449_06845.
* alpha-D-Glucose <=> alpha-D-Glucose 6-phosphate. ATP + alpha-D-Glucose <=> ADP + alpha-D-Glucose 6-phosphate (R01786, EC 2.7.1.2). Catalysed by glucokinase: BM449_13030; glucokinase: BM449_13065.
* Sucrose => D-Glucose + D-Fructose. Sucrose + H2O <=> D-Fructose + D-Glucose (R00801, EC 3.2.1.20). Catalysed by alpha-glucosidase: BM449_05855, BM449_05860.
* D-Glucose 1-phosphate <=> alpha-D-Glucose 6-phosphate (R00959, EC 5.4.2.2). Catalysed by phosphoglucomutase: BM449_09365.
